De Novo Triacylglycerol Biosynthesis TG(15:0/18:2(9Z,12Z)/18:3(6Z,9Z,12Z)) (SMP0073641, PW074657)

Organism: Bos taurus
Category: Metabolic

Summary:
A triglyceride (TG, triacylglycerol, TAG, or triacylglyceride) is an ester derived from glycerol and three fatty acids. Triglycerides are the main constituents of body fat in humans and other animals, as well as vegetable fat. They are also present in the blood to enable the bidirectional transference of adipose fat and blood glucose from the liver, and are a major component of human skin oils (Wikipedia). De novo biosynthesis of triglycerides is also known as the phosphatidic acid pathway, and it is mainly associated with the liver and adipose tissue. All membrane-localized enzymes are coloured dark green in the image. First, dihydroxyacetone phosphate (or glycerone phosphate) from glycolysis is used by the cytosolic enzyme glycerol-3-phosphate dehydrogenase [NAD(+)] to synthesize sn-glycerol 3-phosphate. Second, the mitochondrial outer membrane enzyme glycerol-3-phosphate acyltransferase esterifies an acyl-group to the sn-1 position of sn-glycerol 3-phosphate to form 1-acyl-sn-glycerol 3-phosphate (lysophosphatidic acid or LPA). The next three steps are localized to the endoplasmic reticulum membrane. The enzyme 1-acyl-sn-glycerol-3-phosphate acyltransferase converts LPA into phosphatidic acid (1,2-diacyl-sn-glycerol 3-phosphate) by esterifying an acyl-group to the sn-2 position of the glycerol backbone. Next, magnesium-dependent phosphatidate phosphatase catalyzes the conversion of phosphatidic acid into diacylglycerol. Last, the enzyme diacylglycerol O-acyltransferase synthesizes triacylglycerol from diacylglycerol and a fatty acyl-CoA.

Reactions and transport:
1. NADH + Dihydroxyacetone phosphate + Hydrogen Ion => NAD + Glycerol 3-phosphate; enzyme: Glycerol-3-phosphate dehydrogenase [NAD(+)], cytoplasmic (GPD1)
2. Pentadecanoyl-CoA + Glycerol 3-phosphate => Coenzyme A + LPA(15:0/0:0); enzyme: Dihydroxyacetone phosphate acyltransferase (GNPAT)
3. Transport: LPA(15:0/0:0) [Mitochondrial Outer Membrane] => LPA(15:0/0:0) [Endoplasmic Reticulum Membrane]
4. Linoleoyl-CoA + LPA(15:0/0:0) => Coenzyme A + PA(15:0/18:2(9Z,12Z)); enzyme: 1-acyl-sn-glycerol-3-phosphate acyltransferase alpha (AGPAT1)
5. Water + PA(15:0/18:2(9Z,12Z)) => DG(15:0/18:2(9Z,12Z)/0:0) + Phosphate; enzyme: Lipin 1 (LPIN1)
6. DG(15:0/18:2(9Z,12Z)/0:0) + gamma-Linolenoyl-CoA => Coenzyme A + TG(15:0/18:2(9Z,12Z)/18:3(6Z,9Z,12Z)); enzyme: Diacylglycerol O-acyltransferase 1 (DGAT1)

Linked pathways:
Glycolysis via Dihydroxyacetone phosphate

Proteins:
Glycerol-3-phosphate dehydrogenase [NAD(+)], cytoplasmic (GPD1, Q5EA88); Dihydroxyacetone phosphate acyltransferase (GNPAT, A4IF87); Lipin 1 (LPIN1, E1BPE8); Diacylglycerol O-acyltransferase 1 (DGAT1, Q8MK44); 1-acyl-sn-glycerol-3-phosphate acyltransferase alpha (AGPAT1, Q95JH2)

Metabolites:
Coenzyme A; DG(15:0/18:2(9Z,12Z)/0:0); Dihydroxyacetone phosphate; Glycerol 3-phosphate; Hydrogen Ion; LPA(15:0/0:0); Linoleoyl-CoA; NAD; NADH; PA(15:0/18:2(9Z,12Z)); Pentadecanoyl-CoA; Phosphate; TG(15:0/18:2(9Z,12Z)/18:3(6Z,9Z,12Z)); Water; gamma-Linolenoyl-CoA